Arginine biosynthesis - Clavispora lusitaniae ATCC 42720
KEGG pathway clu00220
Organism: Clavispora lusitaniae ATCC 42720 (Eukaryotes > Fungi > Ascomycetes > Pichiomycetes)
Genes are placed on KEGG's reference pathway by orthology. The organism may not use every step.
Class: Metabolism > Amino acid metabolism

[Ornithine biosynthesis, glutamate => ornithine (module M00028, complete in this genome)]
1) L-Glutamate => N-Acetyl-L-glutamate. Acetyl-CoA + L-Glutamate <=> CoA + N-Acetyl-L-glutamate (R00259, EC 2.3.1.1). Catalysed by amino-acid N-acetyltransferase: CLUG_00527; glutamate N-acetyltransferase / amino-acid N-acetyltransferase: CLUG_03318.
2) N-Acetyl-L-glutamate => N-Acetyl-L-glutamate 5-phosphate. ATP + N-Acetyl-L-glutamate <=> ADP + N-Acetyl-L-glutamate 5-phosphate (R02649, EC 2.7.2.8). Catalysed by N-acetyl-gamma-glutamyl-phosphate reductase / acetylglutamate kinase: CLUG_04065.
3) N-Acetyl-L-glutamate 5-phosphate => N-Acetyl-L-glutamate 5-semialdehyde. N-Acetyl-L-glutamate 5-semialdehyde + Orthophosphate + NADP+ <=> N-Acetyl-L-glutamate 5-phosphate + NADPH + H+ (R03443, EC 1.2.1.38). Catalysed by N-acetyl-gamma-glutamyl-phosphate reductase / acetylglutamate kinase: CLUG_04065.
4) N-Acetyl-L-glutamate 5-semialdehyde => N-Acetylornithine. N-Acetylornithine + 2-Oxoglutarate <=> N-Acetyl-L-glutamate 5-semialdehyde + L-Glutamate (R02283, EC 2.6.1.11). Catalysed by acetylornithine aminotransferase: CLUG_02552.
5) N-Acetylornithine => L-Ornithine. N-Acetylornithine + H2O <=> Acetate + L-Ornithine (R00669, EC 3.5.1.16). Catalysed by acetylornithine deacetylase: CLUG_00682. Alternatively: N-Acetylornithine + L-Glutamate <=> L-Ornithine + N-Acetyl-L-glutamate (R02282, EC 2.3.1.35). Catalysed by glutamate N-acetyltransferase / amino-acid N-acetyltransferase: CLUG_03318.

[Arginine biosynthesis, ornithine => arginine (module M00844, complete in this genome)]
1) Carbamoyl phosphate + L-Ornithine => L-Citrulline. Carbamoyl phosphate + L-Ornithine <=> Orthophosphate + L-Citrulline (R01398, EC 2.1.3.3). Catalysed by ornithine carbamoyltransferase: CLUG_05305.
2) L-Citrulline + L-Aspartate => N-(L-Arginino)succinate. ATP + L-Citrulline + L-Aspartate <=> AMP + Diphosphate + N-(L-Arginino)succinate (R01954, EC 6.3.4.5). Catalysed by argininosuccinate synthase: CLUG_04362.
3) N-(L-Arginino)succinate => L-Arginine + Fumarate. N-(L-Arginino)succinate <=> Fumarate + L-Arginine (R01086, EC 4.3.2.1). Catalysed by argininosuccinate lyase: CLUG_01663.

[Ornithine-ammonia cycle (module M00978, partly present)]
1) Ammonia => L-Glutamine. ATP + L-Glutamate + Ammonia <=> ADP + Orthophosphate + L-Glutamine (R00253, EC 6.3.1.2). Catalysed by glutamine synthetase: CLUG_00455.
2) L-Glutamine => Carbamoyl phosphate. 2 ATP + L-Glutamine + HCO3- + H2O <=> 2 ADP + Orthophosphate + L-Glutamate + Carbamoyl phosphate (R00575, EC 6.3.5.5). Catalysed by carbamoyl-phosphate synthase large subunit: CLUG_00431; carbamoyl-phosphate synthase small subunit: CLUG_02114; carbamoyl-phosphate synthase / aspartate carbamoyltransferase: CLUG_04779.
3) Carbamoyl phosphate => L-Citrulline. Reaction R01398 (CLUG_05305), as in step 1 of module M00844.
4) L-Citrulline => N-(L-Arginino)succinate. Reaction R01954 (CLUG_04362), as in step 2 of module M00844.
5) N-(L-Arginino)succinate => L-Arginine. Reaction R01086 (CLUG_01663), as in step 3 of module M00844.
6) L-Arginine => CO2 + Ammonia. Reaction R13308. No gene is listed for this step.

[Further reactions]
  N-Acetyl-L-citrulline => L-Citrulline. N-Acetyl-L-citrulline + H2O <=> Acetate + L-Citrulline (R09107, EC 3.5.1.16). Catalysed by acetylornithine deacetylase: CLUG_00682.
  L-Arginine => L-Ornithine + Urea. L-Arginine + H2O <=> L-Ornithine + Urea (R00551, EC 3.5.3.1). Catalysed by arginase: CLUG_02762.
  L-Glutamate <=> Ammonia. L-Glutamate + NAD+ + H2O <=> 2-Oxoglutarate + Ammonia + NADH + H+ (R00243, EC 1.4.1.2). Catalysed by glutamate dehydrogenase: CLUG_05473.
  L-Glutamate <=> Ammonia. L-Glutamate + NADP+ + H2O <=> 2-Oxoglutarate + Ammonia + NADPH + H+ (R00248, EC 1.4.1.4). Catalysed by glutamate dehydrogenase (NADP+): CLUG_04306.
  L-Glutamine => Ammonia. L-Glutamine + H2O <=> L-Glutamate + Ammonia (R00256, EC 6.3.5.5). Catalysed by carbamoyl-phosphate synthase large subunit: CLUG_00431; carbamoyl-phosphate synthase small subunit: CLUG_02114; carbamoyl-phosphate synthase / aspartate carbamoyltransferase: CLUG_04779.
  Urea <=> Urea-1-carboxylate. ATP + Urea + HCO3- <=> ADP + Orthophosphate + Urea-1-carboxylate (R00774, EC 6.3.4.6). Catalysed by urea carboxylase / allophanate hydrolase: CLUG_00442.
  Urea-1-carboxylate => CO2. Urea-1-carboxylate + H2O <=> 2 CO2 + 2 Ammonia (R00005, EC 3.5.1.54). Catalysed by urea carboxylase / allophanate hydrolase: CLUG_00442.
  2-Oxoglutarate => L-Glutamate. L-Alanine + 2-Oxoglutarate <=> Pyruvate + L-Glutamate (R00258, EC 2.6.1.2). Catalysed by alanine transaminase: CLUG_00723.
  2-Oxoglutarate => L-Glutamate. L-Aspartate + 2-Oxoglutarate <=> Oxaloacetate + L-Glutamate (R00355, EC 2.6.1.1). Catalysed by aspartate aminotransferase, cytoplasmic: CLUG_01486, CLUG_04333; aspartate aminotransferase, mitochondrial: CLUG_00422.

[Compounds on the reference map, across all species]
CO2; Ammonia; L-Glutamate; 2-Oxoglutarate; L-Aspartate; L-Arginine; L-Glutamine; L-Ornithine; Urea; Fumarate; Carbamoyl phosphate; L-Citrulline; N-Acetylornithine; N-Acetyl-L-glutamate; Urea-1-carboxylate; N-Acetyl-L-glutamate 5-semialdehyde; N-(L-Arginino)succinate; N-Acetyl-L-glutamate 5-phosphate; N-Acetyl-L-citrulline; LysW-L-glutamate; LysW-L-glutamyl 5-phosphate; LysW-L-glutamate 5-semialdehyde; LysW-L-ornithine

[Modules complete in this genome]
  Ornithine biosynthesis, glutamate => ornithine (M00028)
  Arginine biosynthesis, ornithine => arginine (M00844)

[Related pathways]
  Citrate cycle (TCA cycle); Pyrimidine metabolism; Alanine, aspartate and glutamate metabolism; Arginine and proline metabolism; D-Amino acid metabolism; Nitrogen metabolism
